Phenylalanine metabolism in an organism or community that the file does not name
Subsystem of acIII-FNE-F8 (celawson87/reverseEcology), a genome-scale metabolic model of an organism or community that the file does not name. It holds 4 reactions and 5 genes.
The model file names no subsystems; reactions are grouped by the subsystem or pathway that their identifiers have in BiGG, VMH, KEGG or MetaCyc, so a group may be only a fragment of its pathway.

reaction | equation | compartment | EC | gene rule | PMID
rxn00497_c: L-Phenylalanine carboxy-lyase | L-Phenylalanine + H+ → CO2 + Phenethylamine | cytosol | 4.1.1.28, 4.1.1.53 | acIII-FNE-F8_CDS_3675 | -
rxn04750_c: (S)-3-hydroxyacyl-CoA:NAD+ oxidoreductase | NAD + (3S)-3-Hydroxyadipyl-CoA ⇌ NADH + H+ + 3-Oxoadipyl-CoA | cytosol | 1.1.1.157, 1.1.1.35 | unknown gene and acIII-FNE-F8_CDS_3779 | -
rxn01843_c: 2-phenylacetamide amidohydrolase | H2O + H+ + 2-Phenylacetamide ⇌ NH3 + PACT | cytosol | 3.5.1.4 | acIII-FNE-F8_CDS_4271 | -
rxn00493_c: L-Phenylalanine:2-oxoglutarate aminotransferase | 2-Oxoglutarate + L-Phenylalanine ⇌ L-Glutamate + Phenylpyruvate | cytosol | 2.6.1.1, 2.6.1.5, 2.6.1.57 | acIII-FNE-F8_CDS_2474 and acIII-FNE-F8_CDS_3058 | -

Genes: acIII-FNE-F8_CDS_3675, acIII-FNE-F8_CDS_3779, acIII-FNE-F8_CDS_4271, acIII-FNE-F8_CDS_2474, acIII-FNE-F8_CDS_3058